Alternate Carbon and Nitrogen source, Amines and Polyamines Metabolism in an organism or community that the file does not name
Subsystem of SRR9220655.asm1 (Gibbons-Lab/2021_microbiome_course_data), a genome-scale metabolic model of an organism or community that the file does not name. It holds 4 reactions and 1 gene.
The model file names no subsystems; reactions are grouped by the subsystem or pathway that their identifiers have in BiGG, VMH, KEGG or MetaCyc, so a group may be only a fragment of its pathway.

- Betaine aldehyde + H2O + NADP+ => Glycine betaine + 2 H+ + NADPH in the cytosol. Betaine-aldehyde dehydrogenase (EC 1.2.1.8), encoded by k141_15_96.
- Glycine betaine + H2O + O2 => N,N-Dimethylglycine + Formaldehyde + Hydrogen peroxide in the cytosol. Glycine betaine demethylase, no gene assigned.
- N,N-Dimethylglycine + H2O + NAD+ <=> Formaldehyde + H+ + NADH + Sarcosine in the cytosol. Dimethylglycine dehydrogenase, no gene assigned.
- Gamma-glutamyl-gamma-butyraldehyde + H2O + NAD+ <=> Gamma-glutamyl-gamma aminobutyric acid + 2 H+ + NADH in the cytosol. Gamma glutamyl gamma aminobutyric acid dehydrogenase, no gene assigned.